One subsystem of output_pathwaytools_LF82 (PaulineGHG/aucomana), a genome-scale metabolic model of an organism or community that the file does not name: 4 reactions and 1 gene.

- an N-terminal-L-methionyl-L-cysteinyl-[protein] + H2O → an N-terminal L-cysteinyl-[protein] + L-methionine in the cytosol. Methionine aminopeptidase, encoded by LF82_1274.
- an N-terminal L-cysteinyl-[protein] + hydrogen peroxide → an N-terminal 3-sulfeno-L-alanyl-[protein] + H2O in the cytosol. RXN-17881, no gene assigned.
- an N-terminal 3-sulfeno-L-alanyl-[protein] + hydrogen peroxide → an N-terminal 3-sulfino-L-alanyl-[protein] + H2O in the cytosol. RXN-17882, no gene assigned.
- an N-terminal 3-sulfino-L-alanyl-[protein] + hydrogen peroxide → an N-terminal 3-sulfo-L-alanyl-[protein] + H2O + H+ in the cytosol. RXN-17883, no gene assigned.

Subsystem: Arg/N-end rule pathway (eukaryotic)